AGORA2 Acinetobacter baumannii AB 2008 15 69, a genome-scale metabolic model of Acinetobacter baumannii AB 2008 15 69: subsystems with one or two reactions

Polycyclic aromatic hydrocarbon degradation
1. Salicylate hydroxylase (EC 1.14.13.1)
   1-Hydroxy-2-naphthoate + 2 proton + Nicotinamide adenine dinucleotide - reduced + O2 → 1,2-Naphthalenediol + Carbon dioxide + Water + Nicotinamide adenine dinucleotide  (cytosol)
   Genes: B754_RS0112195 or B754_RS0110790 or B754_RS0112200 or B754_RS0106265
2. salicylate,NADH:oxygen oxidoreductase (1-hydroxylating, decarboxylating), EC 1.14.13.1
   proton + Nicotinamide adenine dinucleotide - reduced + O2 + Salicylic acid, o-Hydroxybenzoic acid → Catechol + Carbon dioxide + Water + Nicotinamide adenine dinucleotide  (cytosol)
   Genes: B754_RS0106265 or B754_RS0112200 or B754_RS0110790 or B754_RS0112195

Carbon fixation pathways in prokaryotes
1. 3-Hydroxypropionyl-CoA hydro-lyase
   3-hydroxypropanoyl-CoA(4-) ⇌ Water + acryloyl-CoA(4-)  (cytosol)
   Genes: B754_RS0106115 or B754_RS0103895 or B754_RS0113280 or B754_RS0103105 or B754_RS0105590 or B754_RS0100345

Aminobenzoate degradation
1. 4-Nitrophenyl phosphate phosphohydrolase, EC 3.1.3.1, 3.1.3.2, 3.1.3.41
   4-nitrophenyl phosphate(2-) + Water → proton + hydrogenphosphate + 4-Hydroxynitrobenzene, p-Nitrophenol  (cytosol)
   Genes: B754_RS0109550 or B754_RS0102095

Phosphonate and phosphinate metabolism
1. 2 aminoethylphosphonate pyruvate transaminase, EC 2.6.1.37
   (2-Aminoethyl)phosphonate + Pyruvate → L-alanine + Phosphonoacetaldehyde  (cytosol)
   Genes: B754_RS0103075

Nucleotide sugar metabolism
1. Glucose-1-Phosphate Thymidylyltransferase, EC 2.7.7.24
   dTTP + D-Glucose 1-phosphate + proton → dTDP-glucose(2-) + Diphosphate  (cytosol)
2. DTDPglucose 4, 6-Dehydratase, EC 4.2.1.46
   dTDP-glucose(2-) → dTDP-4-dehydro-6-deoxy-alpha-D-glucose(2-) + Water  (cytosol)

Galactose metabolism
1. UTP-Glucose-1-Phosphate Uridylyltransferase, EC 2.7.7.9
   D-Glucose 1-phosphate + proton + UTP ⇌ Diphosphate + UDPglucose  (cytosol)
   Genes: B754_RS0119970
2. UDPglucose 4-Epimerase, EC 5.1.3.2
   UDPglucose ⇌ UDP-D-galactose(2-)  (cytosol)
   Genes: B754_RS0108790 or B754_RS0119985

tRNA Charging
1. glutamyl-tRNA reductase, EC 1.2.1.70
   L-Glutamyl-tRNA(Glu) + proton + Nicotinamide adenine dinucleotide phosphate - reduced → L-Glutamate 1-semialdehyde + Nicotinamide adenine dinucleotide phosphate + tRNA (Glu)  (cytosol)
   Genes: B754_RS0118940
2. Glutamyl-tRNA synthetase, EC 6.1.1.17
   ATP + L-glutamate + tRNA (Glu) → AMP + L-Glutamyl-tRNA(Glu) + Diphosphate  (cytosol)
   Genes: B754_RS0111570

Miscellaneous
1. Carboxylic Acid Dissociation, EC 4.2.1.1
   Carbon dioxide + Water ⇌ proton + Bicarbonate  (cytosol)
   Genes: B754_RS0111470 or B754_RS0105370

Biosynthesis of siderophore group nonribosomal peptides
1. isochorismatase, EC 3.3.2.1
   Water + Isochorismate → 2,3-Dihydro-2,3-dihydroxybenzoate + Pyruvate  (cytosol)
   Genes: B754_RS0111040

Transport, extracellular
1. Indole-3-pyruvate decarboxylase, EC 4.1.1.43, 4.1.1.74
   proton + Indolepyruvate ⇌ Carbon dioxide + indol-3-ylacetaldehyde  (cytosol)
   Genes: B754_RS0116365

Aminophosphonate metabolism
1. phosphonoacetaldehyde hydrolase, EC 3.11.1.1
   Water + Phosphonoacetaldehyde → Acetaldehyde + hydrogenphosphate  (cytosol)
   Genes: B754_RS0103080

Oxidative phosphorylation
1. Inorganic Diphosphatase, EC 3.6.1.1
   Water + Diphosphate → proton + 2 hydrogenphosphate  (cytosol)
   Genes: B754_RS0108425

Starch and sucrose metabolism
1. alpha,alpha-trehalose-phosphate synthase (UDP-forming), EC 2.4.1.15
   D-Glucose 6-phosphate + UDPglucose → proton + alpha,alpha-Trehalose 6-phosphate + UDP  (cytosol)
   Genes: B754_RS0119100
2. trehalose-phosphatase, EC 3.1.3.12
   Water + alpha,alpha-Trehalose 6-phosphate → hydrogenphosphate + Trehalose  (cytosol)
   Genes: B754_RS0119095